Threonine and Lysine Metabolism in an organism or community that the file does not name
Subsystem of Cola_base (Unsaif/metabolic_modelling_advancements), a genome-scale metabolic model of an organism or community that the file does not name. It holds 12 reactions and 18 genes.
The model file names no subsystems; reactions are grouped by the subsystem or pathway that their identifiers have in BiGG, VMH, KEGG or MetaCyc, so a group may be only a fragment of its pathway.

reaction | equation | compartment | EC | gene rule | PMID
Aspartate kinase | L-Aspartate + ATP <=> 4-Phospho-L-aspartate + ADP | cytosol | 2.7.2.4 | WP_015265053.1 or WP_015265814.1 | -
Aspartate-semialdehyde dehydrogenase | L-Aspartate 4-semialdehyde + Nicotinamide adenine dinucleotide phosphate + Phosphate <=> 4-Phospho-L-aspartate + H+ + Nicotinamide adenine dinucleotide phosphate - reduced | cytosol | 1.2.1.11 | WP_015264556.1 | -
L-allo-threonine dehydrogenase | L-Allo-threonine + Nicotinamide adenine dinucleotide phosphate <=> L-2-Amino-3-oxobutanoate + H+ + Nicotinamide adenine dinucleotide phosphate - reduced | cytosol | 1.1.1.381 | WP_015265641.1 | -
Homoserine dehydrogenase (NADPH) | L-Homoserine + Nicotinamide adenine dinucleotide phosphate <=> L-Aspartate 4-semialdehyde + H+ + Nicotinamide adenine dinucleotide phosphate - reduced | cytosol | 1.1.1.3 | WP_015265814.1 or WP_015267054.1 | -
Dihydrodipicolinate synthase | L-Aspartate 4-semialdehyde + Pyruvate => 2,3-Dihydrodipicolinate + H+ + 2 H2O | cytosol | - | WP_015264763.1 or WP_015265111.1 or WP_015267701.1 or WP_015267707.1 or WP_015268211.1 | -
Dihydrodipicolinate reductase (NADPH) | 2,3-Dihydrodipicolinate + H+ + Nicotinamide adenine dinucleotide phosphate - reduced => Nicotinamide adenine dinucleotide phosphate + 2,3,4,5-Tetrahydrodipicolinate | cytosol | 1.3.1.26 | WP_015266199.1 | -
Tetrahydrodipicolinate succinylase | H2O + Succinyl-CoA + 2,3,4,5-Tetrahydrodipicolinate => Coenzyme A + N-Succinyl-2-L-amino-6-oxoheptanedioate | cytosol | 2.3.1.117 | WP_015264779.1 or WP_015266095.1 or WP_015267312.1 | -
Succinyldiaminopimelate transaminase | 2-Oxoglutarate + N-Succinyl-LL-2,6-diaminoheptanedioate <=> L-Glutamate + N-Succinyl-2-L-amino-6-oxoheptanedioate | cytosol | 2.6.1.17 | WP_015263989.1 | -
Succinyl-diaminopimelate desuccinylase | H2O + N-Succinyl-LL-2,6-diaminoheptanedioate => LL-2,6-Diaminoheptanedioate + Succinate | cytosol | 3.5.1.18 | - | -
Diaminopimelate epimerase | LL-2,6-Diaminoheptanedioate <=> Meso-2,6-Diaminoheptanedioate | cytosol | 5.1.1.7 | WP_015265259.1 | -
Diaminopimelate decarboxylase | Meso-2,6-Diaminoheptanedioate + H+ => CO2 + L-Lysine | cytosol | 4.1.1.20 | WP_015265130.1 | -
Threonine synthase | H2O + O-Phospho-L-homoserine => Phosphate + L-Threonine | cytosol | 4.2.3.1 | WP_015265816.1 | -